Rectum.out.p_ctg.gfa.seq.fa.len.circular.fa.090 (ParkinsonLab/ChickenGIT_modeling): formaldehyde oxidation I
Organism: an organism or community that the file does not name
4 reactions and 1 gene.

1. D-glucose-6-phosphate aldose-ketose-isomerase (rxn00558_c0), EC 5.3.1.9
   D-glucose-6-phosphate ⇌ D-fructose-6-phosphate  (cytosol)
   Genes: Rectum_out_p_ctg_gfa_seq_fa_len_circular_790438_791733

2. beta-D-Glucose 6-phosphate ketol-isomerase (rxn02380_c0), EC 5.3.1.9
   beta-D-Glucose 6-phosphate ⇌ D-fructose-6-phosphate  (cytosol)
   Genes: Rectum_out_p_ctg_gfa_seq_fa_len_circular_790438_791733

3. alpha-D-Glucose 6-phosphate ketol-isomerase (rxn01977_c0), EC 5.3.1.9
   D-glucose-6-phosphate ⇌ beta-D-Glucose 6-phosphate  (cytosol)
   Genes: Rectum_out_p_ctg_gfa_seq_fa_len_circular_790438_791733

4. alpha-D-Glucose 6-phosphate ketol-isomerase (rxn15364_c0), EC 5.3.1.9
   6-O-phosphonato-alpha-D-glucopyranose ⇌ 6-O-phosphonato-beta-D-fructofuranose  (cytosol)
   Genes: Rectum_out_p_ctg_gfa_seq_fa_len_circular_790438_791733